SRR9274767.asm1 (Gibbons-Lab/2021_microbiome_course_data): Heavy Metal Tolerance
Organism: an organism or community that the file does not name
4 reactions and 4 genes.
The model file names no subsystems; reactions are grouped by the subsystem or pathway that their identifiers have in BiGG, VMH, KEGG or MetaCyc, so a group may be only a fragment of its pathway.

reaction | equation | compartment | EC | gene rule | PMID
Cadmium  Cd2  transport out via proton antiport  cytosolexternal | Cadmium [cytosol] + H+ [periplasm] → Cadmium [extracellular space] + H+ [cytosol] | several | - | k141_2419_7 and k141_777_10 and k141_915_1 | -
Cadmium  Cd2  transport out via proton antiport  periplasmexternal | Cadmium [periplasm] + H+ [periplasm] → Cadmium [extracellular space] + H+ [cytosol] | several | - | k141_2419_7 and k141_777_10 and k141_915_1 | -
Zinc  Zn2  transport out via proton antiport  cytosolexternal | H+ [periplasm] + Zinc [cytosol] → H+ [cytosol] + Zinc [extracellular space] | several | - | (k141_2419_7 and k141_777_10 and k141_915_1) or (k141_2419_7 and k141_915_1 and k141_915_2) | -
Zinc  Zn2  transport out via proton antiport  periplasmexternal | H+ [periplasm] + Zinc [periplasm] → H+ [cytosol] + Zinc [extracellular space] | several | - | (k141_2419_7 and k141_777_10 and k141_915_1) or (k141_2419_7 and k141_915_1 and k141_915_2) | -